Alanine and Aspartate Metabolism in Escherichia coli (genome 562.45678)
Subsystem of BiGGr 562_45678, a genome-scale metabolic model of Escherichia coli (genome 562.45678). It holds 9 reactions and 13 genes.
The model file names no subsystems; reactions are grouped by the subsystem or pathway that their identifiers have in BiGG, VMH, KEGG or MetaCyc, so a group may be only a fragment of its pathway.

1. alanine racemase, EC 5.1.1.1
   L-alanine ⇌ D-alanine  (cytosol)
   Genes: LFMAKBMB_02634 or LFMAKBMB_04194

2. D-Amino acid dehydrogenase
   FAD + D-alanine + H2O → FADH2(2-) + ammonium + pyruvate  (cytosol)
   Genes: LFMAKBMB_02635

3. L-alanine transaminase, EC 2.6.1.2
   2-oxoglutarate(2-) + L-alanine ⇌ L-glutamate(1-) + pyruvate  (cytosol)
   Genes: LFMAKBMB_01471 or LFMAKBMB_01394

4. aspartate transaminase, EC 2.6.1.1
   2-oxoglutarate(2-) + L-aspartate(1-) ⇌ L-glutamate(1-) + oxaloacetate(2-)  (cytosol)
   Genes: LFMAKBMB_02923 or LFMAKBMB_04193

5. L-asparaginase, EC 3.5.1.1, 3.5.1.38, 3.5.5.4
   L-asparagine + H2O → L-aspartate(1-) + ammonium  (periplasm)
   Genes: LFMAKBMB_00831

6. L-aspartase, EC 4.3.1.1
   L-aspartate(1-) → fumarate(2-) + ammonium  (cytosol)
   Genes: LFMAKBMB_04096

7. L-asparaginase, EC 3.5.1.1, 3.5.1.38, 3.5.5.4
   L-asparagine + H2O → L-aspartate(1-) + ammonium  (cytosol)
   Genes: LFMAKBMB_02008 or LFMAKBMB_03024

8. asparagine synthetase, EC 6.3.1.1, 6.3.5.4
   L-aspartate(1-) + ATP(4-) + ammonium → adenosine 5'-monophosphate(2-) + L-asparagine + hydron + diphosphate(3-)  (cytosol)
   Genes: LFMAKBMB_04558 or LFMAKBMB_03182

9. asparagine synthase (glutamine-hydrolysing), EC 6.3.5.4
   L-aspartate(1-) + ATP(4-) + L-glutamine + H2O → adenosine 5'-monophosphate(2-) + L-asparagine + L-glutamate(1-) + hydron + diphosphate(3-)  (cytosol)
   Genes: LFMAKBMB_03182